De Novo Triacylglycerol Biosynthesis TG(20:3(5Z,8Z,11Z)/20:2(11Z,14Z)/20:5(5Z,8Z,11Z,14Z,17Z)) (SMP0034893, PW035795)

Organism: Homo sapiens
Category: Metabolite Pathway / Metabolic

Reactions and transport
1. NADH + Dihydroxyacetone phosphate + Hydrogen Ion => NAD + Glycerol 3-phosphate; catalyst: Glycerol-3-phosphate dehydrogenase [NAD(+)], cytoplasmic (GPD1)
2. Meadoyl-CoA + Glycerol 3-phosphate => Coenzyme A + LPA(20:3(5Z,8Z,11Z)/0:0); catalyst: Glycerol-3-phosphate acyltransferase 1, mitochondrial (GPAM)
3. Eicosadienoyl-CoA + LPA(20:3(5Z,8Z,11Z)/0:0) => Coenzyme A + PA(20:3(5Z,8Z,11Z)/20:2(11Z,14Z)); catalyst: 1-acyl-sn-glycerol-3-phosphate acyltransferase alpha (AGPAT1)
4. Water + PA(20:3(5Z,8Z,11Z)/20:2(11Z,14Z)) => DG(20:3(5Z,8Z,11Z)/20:2(11Z,14Z)/0:0) + Phosphate; catalyst: Phosphatidate phosphatase LPIN1 (LPIN1)
5. Eicosapentaenoyl-CoA + DG(20:3(5Z,8Z,11Z)/20:2(11Z,14Z)/0:0) => Coenzyme A + TG(20:3(5Z,8Z,11Z)/20:2(11Z,14Z)/20:5(5Z,8Z,11Z,14Z,17Z)); catalyst: Diacylglycerol O-acyltransferase 1 (DGAT1)

Linked pathways
Glycolysis via Dihydroxyacetone phosphate

Proteins
Glycerol-3-phosphate acyltransferase 1, mitochondrial (GPAM, Q9HCL2); Glycerol-3-phosphate dehydrogenase [NAD(+)], cytoplasmic (GPD1, P21695); 1-acyl-sn-glycerol-3-phosphate acyltransferase alpha (AGPAT1, Q99943); Diacylglycerol O-acyltransferase 1 (DGAT1, O75907); Phosphatidate phosphatase LPIN1 (LPIN1, Q14693)

Metabolites
Coenzyme A; DG(20:3(5Z,8Z,11Z)/20:2(11Z,14Z)/0:0); Dihydroxyacetone phosphate; Eicosadienoyl-CoA; Eicosapentaenoyl-CoA; Glycerol 3-phosphate; Hydrogen Ion; LPA(20:3(5Z,8Z,11Z)/0:0); Meadoyl-CoA; NAD; NADH; PA(20:3(5Z,8Z,11Z)/20:2(11Z,14Z)); Phosphate; TG(20:3(5Z,8Z,11Z)/20:2(11Z,14Z)/20:5(5Z,8Z,11Z,14Z,17Z)); Water

Description
A triglyceride (TG, triacylglycerol, TAG, or triacylglyceride) is an ester derived from glycerol and three fatty acids. Triglycerides are the main constituents of body fat in humans and other animals, as well as vegetable fat. They are also present in the blood to enable the bidirectional transference of adipose fat and blood glucose from the liver, and are a major component of human skin oils. (Wikipedia) De novo biosynthesis of triglycerides is also known as the phosphatidic acid pathway, and it is mainly associated with the liver and adipose tissue. All membrane-localized enzymes are coloured dark green in the image. First, dihydroxyacetone phosphate (or glycerone phosphate) from glycolysis is used by the cytosolic enzyme glycerol-3-phosphate dehydrogenase [NAD(+)] to synthesize sn-glycerol 3-phosphate. Second, the mitochondrial outer membrane enzyme glycerol-3-phosphate acyltransferase esterifies an acyl-group to the sn-1 position of sn-glycerol 3-phosphate to form 1-acyl-sn-glycerol 3-phosphate (lysophosphatidic acid or LPA). The next three steps are localized to the endoplasmic reticulum membrane. The enzyme 1-acyl-sn-glycerol-3-phosphate acyltransferase converts LPA into phosphatidic acid (1,2-diacyl-sn-glycerol 3-phosphate) by esterifying an acyl-group to the sn-2 position of the glycerol backbone. Next, magnesium-dependent phosphatidate phosphatase catalyzes the conversion of phosphatidic acid into diacylglycerol. Last, the enzyme diacylglycerol O-acyltransferase synthesizes triacylglycerol from diacylglycerol and a fatty acyl-CoA.

References
PMID 18238778, PMID 21873652, PMID 16214399, PMID 8944226, PMID 24549054, PMID 7772607, PMID 14702039, PMID 17974005